# Two-component system - Streptococcus agalactiae ILRI005
KEGG pathway sagi02020
Organism: Streptococcus agalactiae ILRI005 (Prokaryotes > Bacteria > Bacilli > Streptococcus)
The steps and any description are KEGG's general ones. This genome's genes are matched to them by orthology.
Class: Environmental Information Processing > Signal transduction

Two-component signal transduction systems enable bacteria to sense, respond, and adapt to changes in their environment or in their intracellular state. Each two-component system consists of a sensor protein-histidine kinase (HK) and a response regulator (RR). In the prototypical two-component pathway, the sensor HK phosphorylates its own conserved His residue in response to a signal(s) in the environment. Subsequently, the phosphoryl group of HK is transferred onto a specific Asp residue on the RR. The activated RR can then effect changes in cellular physiology, often by regulating gene expression. Two-component pathways thus often enable cells to sense and respond to stimuli by inducing changes in transcription.

Interactions and regulation (reference wiring, genes placed by orthology)
- Key: -> activation, -| inhibition, => induced expression, =| repressed expression, --- binding, -+- dissociation, ..> indirect effect, -/- lost interaction, ... state change.
- Orthophosphate is linked to MSA_20570 [phoR] (relation type not given)
- MSA_20570 [phoR] -> MSA_20580 [phoB1] (phosphorylation)
- Fe3+ is linked to MSA_8060 [basS] (relation type not given)
- Bacitracin/Ramoplanin A2/Vancomycin is linked to MSA_3890 [liaS] (relation type not given)
- MSA_3890 [liaS] -> MSA_3900 [liaR] (phosphorylation)
- MSA_3900 [liaR] => MSA_3890 [liaS]; MSA_3900 [liaR]
- MSA_8620 [vicK] -> MSA_8610 [vicR] (phosphorylation)
- Bacitracin is linked to the complex of MSA_10960 [braE] + MSA_10950 [braD] (relation type not given)
- MSA_4660 [saeS] -> MSA_4650 [saeR] (phosphorylation)
- MSA_11050 [ciaH] -| MSA_11060 [ciaR]
- MSA_11060 [ciaR] => MSA_11060 [ciaR]; MSA_11050 [ciaH]
- MSA_17500 [arlS]/MSA_1880 [arlS] -> MSA_17510 [arlR] (phosphorylation)
- MSA_11390 [lytS]/MSA_2520 [lytS] -> MSA_11380 [lytT]/MSA_2530 [lytT] (phosphorylation)
- MSA_11380 [lytT]/MSA_2530 [lytT] => MSA_2540 [lrgA]; MSA_2550 [lrgB]
- MSA_20520 [agrC] -> MSA_20530 [agrA] (phosphorylation)
- L-Glutamine is linked to MSA_21770 [glnK] (relation type not given)
- MSA_21770 [glnK] -> MSA_21780 [glnL] (phosphorylation)
- MSA_20370 [yesM] -> MSA_20360 [yesN] (phosphorylation)
- MSA_10960 [braE] -> MSA_10980 [braS]
- MSA_10980 [braS] -> MSA_10970 [braR] (phosphorylation)
- MSA_10970 [braR] => MSA_10950 [braD]; MSA_10960 [braE]

Genes
- MSA_20570: Phosphate regulon sensor protein PhoR (SphS) [K07636; EC 2.7.13.3]
- MSA_20580: Phosphate regulon transcriptional regulatory protein PhoB (SphR) [K07658]
- MSA_11130: Phosphate ABC transporter, periplasmic phosphate-binding protein PstS (TC 3.A.1.7.1) [K02040]
- MSA_20630: Phosphate ABC transporter, periplasmic phosphate-binding protein PstS (TC 3.A.1.7.1) [K02040]
- MSA_21120: sensor histidine kinase [K07650; EC 2.7.13.3]
- MSA_22550: Serine protease, DegP/HtrA, do-like [K04771; EC 3.4.21.107]
- MSA_8060: sensor protein [K07643; EC 2.7.13.3]
- MSA_19300: Regulation of D-alanyl-lipoteichoic acid biosynthesis, DltR [K07665]
- MSA_8620: Two-component sensor kinase SA14-24 [K07652; EC 2.7.13.3]
- MSA_8610: Two-component response regulator SA14-24 [K07668]
- MSA_10: Chromosomal replication initiator protein DnaA [K02313]
- MSA_14490: Regulation of D-alanyl-lipoteichoic acid biosynthesis, DltR [K11521]
- MSA_4660: Two-component sensor kinase SA14-24 [K10681; EC 2.7.13.3]
- MSA_4650: Two-component response regulator SA14-24 [K10682]
- MSA_10960: ABC transporter permease protein [K19084]
- MSA_10950: ABC transporter ATP-binding protein [K19083]
- MSA_10980: Two-component system histidine kinase [K19081; EC 2.7.13.3]
- MSA_10970: hypothetical protein [K19082]
- MSA_19280: D-alanine--poly(phosphoribitol) ligase subunit 1 [K03367; EC 6.1.1.13]
- MSA_6560: D-alanine--poly(phosphoribitol) ligase subunit 1 [K03367; EC 6.1.1.13]
- MSA_19270: D-alanyl transfer protein DltB [K03739]
- MSA_19260: D-alanine--poly(phosphoribitol) ligase subunit 2 [K14188; EC 6.1.1.13]
- MSA_19250: Poly(glycerophosphate chain) D-alanine transfer protein DltD [K03740]
- MSA_21810: membrane protein, putative [K14205; EC 2.3.2.3]
- MSA_11050: Two component system sensor histidine kinase CiaH [K14982; EC 2.7.13.3]
- MSA_11060: Two component system response regulator CiaR [K14983]
- MSA_14710: surface antigen-related protein [K07260; EC 3.4.17.14]
- MSA_1560: D-alanyl-D-alanine carboxypeptidase [K07260; EC 3.4.17.14]
- MSA_17500: Transmembrane histidine kinase CsrS [K18940; EC 2.7.13.3]
- MSA_1880: Sensor histidine kinase colocalized with HrtAB transporter [K18940; EC 2.7.13.3]
- MSA_17510: Response regulator CsrR [K18941]
- MSA_20050: NAD-dependent malic enzyme [K00027; EC 1.1.1.38]
- MSA_20060: Malate Na(+) symporter [K11616]
- MSA_11390: Autolysis histidine kinase LytS [K07704; EC 2.7.13.3]
- MSA_2520: Autolysis histidine kinase LytS [K07704; EC 2.7.13.3]
- MSA_11380: Autolysis response regulater LytR [K07705]
- MSA_2530: Autolysis response regulater LytR [K07705]
- MSA_2540: Antiholin-like protein LrgA [K05338]
- MSA_2550: LrgA-associated membrane protein LrgB [K05339]
- MSA_20520: Histidine kinase of the competence regulon ComD [K07706; EC 2.7.13.3]
- MSA_20530: Response regulator of the competence regulon ComE [K07707]
- MSA_1540: Competence-specific sigma factor ComX [K12296]
- MSA_7070: Competence-specific sigma factor ComX [K12296]
- MSA_9130: Major facilitator:Oxalate:Formate Antiporter [K08177]
- MSA_130: FIG01114299: hypothetical protein [K01467; EC 3.5.2.6]
- MSA_3790: DNA-binding response regulator, LuxR family [K07693]
- MSA_3890: Sensor histidine kinase VraS [K11617; EC 2.7.13.3]
- MSA_3900: Two component transcriptional regulator VraR [K11618]
- MSA_3880: Transporter associated with VraSR [K11622]
- MSA_18940: Glutamine synthetase type I [K01915; EC 6.3.1.2]
- MSA_5710: 3-ketoacyl-CoA thiolase @ Acetyl-CoA acetyltransferase [K00626; EC 2.3.1.9]
- MSA_21770: Two-component sensor histidine kinase,controling glutamine utilization [K07717; EC 2.7.13.3]
- MSA_21780: Two-component response regulator, controling glutamine utilization [K07719]
- MSA_20370: Two-component sensor kinase, associated with ferric iron transporter, SPy1061 homolog [K07718; EC 2.7.13.3]
- MSA_20360: Two-component response regulator, associated with ferric iron transporter, SPy1062 homolog [K07720]
- MSA_18650: Cytochrome d ubiquinol oxidase subunit I [K00425; EC 7.1.1.7]
- MSA_18640: Cytochrome d ubiquinol oxidase subunit II [K00426; EC 7.1.1.7]
- MSA_900: Low molecular weight protein tyrosine phosphatase [K25307; EC 3.1.3.48]

Compounds on the reference map, across all species
Oxygen; Orthophosphate; L-Glutamate; D-Glucose; Manganese; Oxaloacetate; Zinc cation; Succinate; L-Aspartate; L-Glutamine; Copper; Nitrite; D-Glucose 6-phosphate; Fumarate; (S)-Malate; Citrate; Acetoacetate; CO; Potassium cation; Nitrate; Hydrogen; Nickel; Magnesium cation; Ubiquinone; Nitric oxide; L-Noradrenaline; Nitrogen; L-Adrenaline; Menaquinone; L-Fucose; Trimethylamine N-oxide; Bacitracin; Tetrathionate; (3R)-3-Hydroxydodecanoyl-[acyl-carrier protein]; 2-Demethylmenaquinone; Fe-enterobactin; Vancomycin; Lead; Polymyxin B; N-(3-(S)-Hydroxybutyryl)homoserine lactone; 3-Hydroxy-palmitic acid methyl ester; Ramoplanin A2; Colistin sulfate; Fe3+; AI-2; 3',5'-Cyclic diGMP; CAI-1; 12-Methyltetradecanoic acid; cis-11-Methyl-2-dodecenoic acid; AIP-1; CSP; AIP-2; AIP-3; AIP-4; AgrD1 peptide

Related pathways
- Oxidative phosphorylation; Peptidoglycan biosynthesis; Nitrogen metabolism; Flagellar assembly; Bacterial secretion system
